Histidine metabolism in an organism or community that the file does not name
Subsystem of Model Exported from COBRA Toolbox (emilpaulitz/PCM), a genome-scale metabolic model of an organism or community that the file does not name. It holds 13 reactions and 16 genes.

1. 1-(5-phospho-D-ribosyl)-ATP:diphosphate phospho-alpha-D-ribosyl-transferase (R01071), EC 2.4.2.17
   Diphosphate, Pyrophosphate + 1-(5-Phospho-D-ribosyl)-ATP ⇌ Adenosine 5-triphosphate + 6 H+, proton + 5-Phosphoribosyl 1-pyrophosphate  (chloroplast)
   Genes: lcl_NC_053043.1_prot_XP_039686127.1_62 or lcl_NC_053043.1_prot_XP_039686128.1_61 or lcl_NC_053045.1_prot_XP_003610300.1_6513

2. L-histidinol:NAD+ oxidoreductase (R03012), EC 1.1.1.23
   NAD+ + L-histidinol ⇌ NADH + H+, proton + L-histidinal  (chloroplast)
   Genes: lcl_NC_053043.1_prot_XP_003594553.1_1434

3. 5-Amino-2-oxopentanoate:2-oxoglutarate aminotransferase (R03243), EC 2.6.1.9
   alpha-Ketoglutarate, 2-Oxoglutarate + H+, proton + L-Histidinol phosphate ⇌ Glutamate + 3-(Imidazol-4-yl)-2-oxopropyl phosphate  (chloroplast)

4. L-histidinal:NAD+ oxidoreductase (R01163), EC 1.1.1.23
   H2O, water + NAD+ + L-histidinal → NADH + H+, proton + L-Histidine  (chloroplast)
   Genes: lcl_NC_053043.1_prot_XP_003594553.1_1434

5. S-adenosyl-L-methionine:L-histidine N-methyltransferase (R01159), EC 2.1.1.-
   S-Adenosylmethionine + L-Histidine → Adenosylhomocysteine + H+, proton + N(pi)-Methyl-L-histidine  (chloroplast)
   Genes: lcl_NC_053044.1_prot_XP_003601341.1_3358 or lcl_NC_053044.1_prot_XP_039687459.1_3359 or lcl_NC_053044.1_prot_XP_039687460.1_3360
   Note: Imported from aragem model, gpr from Uniprot

6. L-histidine carboxy-lyase (histamine-forming) (R01167), EC 4.1.1.22
   L-Histidine → CO2, carbon dioxide + Histamine  (chloroplast)
   Genes: Potri.002G069800 or Potri.005G190500
   Note: Evidence and GPR from Uniprot or BRENDA

7. L-histidinol-phosphate phosphohydrolase (R03013), EC 3.1.3.15
   H2O, water + L-Histidinol phosphate → Orthophosphate + 2 H+, proton + L-histidinol  (chloroplast)

8. D-erythro-1-(Imidazol-4-yl)glycerol 3-phosphate hydro-lyase (R03457), EC 4.2.1.19
   D-erythro-1-(Imidazol-4-yl)glycerol 3-phosphate → H2O, water + 3-(Imidazol-4-yl)-2-oxopropyl phosphate  (chloroplast)
   Genes: LOC25485215 or lcl_NC_053042.1_prot_XP_013469848.1_5349

9. Phosphoribosyl-ATP pyrophosphohydrolase (R04035), EC 3.6.1.31
   H2O, water + 1-(5-Phospho-D-ribosyl)-ATP → Diphosphate, Pyrophosphate + 3 H+, proton + Phosphoribosyl-AMP  (chloroplast)

10. 1-(5-phospho-D-ribosyl)-AMP 1,6-hydrolase (R04037), EC 3.5.4.19
   H2O, water + Phosphoribosyl-AMP → 5-(5-Phospho-D-ribosylaminoformimino)-1-(5-phosphoribosyl)-imidazole-4-carboxamide  (chloroplast)

11. N-(5'-phospho-D-ribosylformimino)-5-amino-1- (5''-phospho-D-ribosyl)-4-imidazolecarboxamide ketol-isomerase; (R04640), EC 5.3.1.16
   5-(5-Phospho-D-ribosylaminoformimino)-1-(5-phosphoribosyl)-imidazole-4-carboxamide → N-(5'-Phospho-D-1'-ribulosylformimino)-5-amino-1-(5''-phospho-D-ribosyl)-4-imidazolecarboxamide  (chloroplast)
   Genes: LOC11441829 or lcl_NC_053043.1_prot_XP_003593687.1_594

12. 5-[(5-phospho-1-deoxy-D-ribulos-1-ylamino)methylideneamino]-1-(5-phospho-beta-D-ribosyl)imidazole-4-carboxamide D-erythro-1-(imidazol-4-yl)glycerol 3-phosphate-lyase (L-glutamine-hydrolysing; 5-amino-1-(5-phospho-beta-D-ribosyl)imidazole-4-carboxamide-forming) (R04558), EC 4.3.2.10
   Glutamine + N-(5'-Phospho-D-1'-ribulosylformimino)-5-amino-1-(5''-phospho-D-ribosyl)-4-imidazolecarboxamide → Glutamate + 3 H+, proton + D-erythro-1-(Imidazol-4-yl)glycerol 3-phosphate + 5-amino-1-(5-phospho-D-ribosyl)imidazole-4-carboxamide  (chloroplast)
   Genes: lcl_NC_053044.1_prot_XP_013459818.1_1759 or lcl_NC_053044.1_prot_XP_013459819.1_1758

13. imidazole acetaldehyde:NAD+ oxidoreductase (R04065), EC 1.2.1.3
   H2O, water + NAD+ + Imidazole-4-acetaldehyde → NADH + H+, proton + Imidazole-4-acetate  (chloroplast)
   Genes: LOC11441005
   Note: Imported from aragem model, gpr from Uniprot